One subsystem of AGORA2 Klebsiella pneumoniae UHKPC23, a genome-scale metabolic model of Klebsiella pneumoniae UHKPC23, version 2.01: 13 reactions and 18 genes.
Reactions are grouped by the subsystem they have in other AGORA2 strains.

1. D-Glutamate hydro-lyase (cyclizing)
   D-Glutamate <=> 5-Oxo-D-proline + H2O  (cytoplasm)
   Genes: HK30_RS08885

2. glutamate racemase, EC 5.1.1.3
   D-Glutamate <=> L-glutamate  (cytoplasm)
   Genes: 1284788.3.3000.peg

3. L-Alanine Transaminase, EC 2.6.1.2
   2-Oxoglutarate + L-alanine <=> L-glutamate + Pyruvate  (cytoplasm)
   Genes: 1284788.3.5251.peg

4. ATP:L-glutamate 1-phosphotransferase
   ATP + L-glutamate + H+ <=> ADP + L-Glutamyl 1-phosphate  (cytoplasm)
   Genes: WP_002916508.1 or HK30_RS14770

5. Glutamine Synthetase, EC 6.3.1.2
   ATP + L-glutamate + Ammonium => ADP + L-glutamine + H+ + phosphate  (cytoplasm)
   Genes: 1284788.3.3082_18.peg

6. glutaminase, EC 1.4.1.13, 1.4.7.1, 3.5.1.2, 3.5.1.38, 4.3.3.6, 6.3.4.2, 6.3.5.2, 6.3.5.4, 6.3.5.5
   L-glutamine + H2O => L-glutamate + Ammonium  (cytoplasm)
   Genes: 1284788.3.2465.peg

7. Glutamate Decarboxylase, EC 4.1.1.15
   L-glutamate + H+ => 4-Aminobutanoate + CO2  (cytoplasm)
   Genes: WP_002916576.1

8. 4-aminobutyrate transaminase, EC 2.6.1.19
   4-Aminobutanoate + 2-Oxoglutarate => L-glutamate + Succinic semialdehyde  (cytoplasm)
   Genes: HK30_RS19390 or HK30_RS16635

9. glutamate dehydrogenase (NADP), EC 1.4.1.4
   L-glutamate + H2O + NADP+ <=> 2-Oxoglutarate + H+ + NADPH + Ammonium  (cytoplasm)
   Genes: 1284788.3.4232_8.peg

10. L-Glutamate:NADP+ oxidoreductase (transaminating), EC 1.4.1.13
   2 L-glutamate + NADP+ <=> 2-Oxoglutarate + L-glutamine + H+ + NADPH  (cytoplasm)
   Genes: HK30_RS20850 and (HK30_RS14055 or HK30_RS20845)

11. glutamate synthase (NADH2), EC 1.4.1.13
   2-Oxoglutarate + L-glutamine + H+ + NADH => 2 L-glutamate + NAD+  (cytoplasm)
   Genes: 1284788.3.1161_1.peg or 1284788.3.1162_2.peg or 1284788.3.2533_2.peg

12. 1-pyrroline-5-carboxylate dehydrogenase, EC 1.5.1.12
   1-Pyrroline-5-carboxylate + 2 H2O + NAD+ => L-glutamate + H+ + NADH  (cytoplasm)
   Genes: HK30_RS21595

13. 1-pyrroline-5-carboxylate dehydrogenase, EC 1.5.1.12
   L-Glutamate 5-semialdehyde + H2O + NAD+ => L-glutamate + 2 H+ + NADH  (cytoplasm)
   Genes: HK30_RS21595

Genes: HK30_RS19390, HK30_RS16635, 1284788.3.5251.peg, WP_002916508.1, HK30_RS14770, 1284788.3.3082_18.peg, WP_002916576.1, 1284788.3.4232_8.peg, HK30_RS08885, 1284788.3.2465.peg, HK30_RS20850, HK30_RS14055, HK30_RS20845, 1284788.3.3000.peg, 1284788.3.1161_1.peg, 1284788.3.1162_2.peg, 1284788.3.2533_2.peg, HK30_RS21595

Subsystem: Glutamate metabolism